Path2Models BMID000000142610: Selenocompound metabolism
Organism: Salmonella enterica subsp. enterica serovar Typhimurium str. U288
12 reactions and 21 genes.
The model assigns no subsystems; reactions are grouped by the KEGG pathway of their KEGG reaction, so a group may be only a fragment of its pathway. Arrows are two-way because the pipeline did not curate directions.

1. Hydrogen selenide:NADP+ oxidoreductase, EC 1.8.1.2, 1.8.1.9
   2 H(+) + 3 H2O + 3 NADP(+) + hydrogen selenide ⇌ 5 H(+) + selenous acid + 3 NADPH  (intracellular)
   Genes: STU288_09810

2. selenite:reduced acceptor oxidoreductase, EC 1.97.1.9
   selenic acid + AH2 ⇌ selenous acid + H2O + an oxidized electron acceptor  (intracellular)
   Genes: STU288_03805 or STU288_03810

3. R09367
   H(+) + selenous acid + 4 glutathione ⇌ glutathione disulfide(2-) + 3 H2O + selenodiglutathione(2-)  (intracellular)

4. L-selenocysteine selenide-lyase (L-alanine-forming), EC 4.4.1.16
   H(+) + L-alanine zwitterion + an oxidized electron acceptor + hydrogen selenide ⇌ AH2 + L-selenocysteine zwitterion  (intracellular)
   Genes: STU288_03185 or MetaCyc_GH9O_1953_MONOMER

5. ATP:selenide, water phosphotransferase, EC 2.7.9.3
   H2O + ATP + hydrogen selenide ⇌ H(+) + selenophosphate + AMP + phosphate  (intracellular)
   Genes: STU288_02810 or MetaCyc_GH9O_2043_MONOMER

6. selenophosphate:L-seryl-tRNASec selenium transferase, EC 2.9.1.1
   H(+) + phosphate + L-selenocysteinyl-tRNA(Sec) ⇌ selenophosphate + L-seryl-tRNA(Sec)  (intracellular)
   Genes: STU288_18605 or STU288_19040 or STU288_22295 or MetaCyc_GH9O_4565_MONOMER

7. ATP:selenate adenylyltransferase, EC 2.7.7.4
   2 H(+) + selenic acid + ATP ⇌ 2 H(+) + diphosphate(3-) + adenosine 5'-phosphoselenate  (intracellular)
   Genes: STU288_14835 or MetaCyc_GH9O_3640_MONOMER or MetaCyc_GH9O_3641_MONOMER

8. Selenomethionine:tRNAMet ligase (AMP-forming), EC 6.1.1.10
   diphosphate(3-) + AMP + Sem-tRNA(Met) ⇌ L-selenomethionine + ATP + tRNA(Met)  (intracellular)
   Genes: STU288_07155

9. 5-methyltetrahydropteroyltri-L-glutamate:L-selenohomocysteine Se-methyltransferase, EC 2.1.1.13, 2.1.1.14
   5 H(+) + L-selenomethionine + tetrahydropteroyltri-L-glutamate(4-) ⇌ 5 H(+) + selenohomocysteine + 5-methyltetrahydropteroyltri-L-glutamate(4-)  (intracellular)
   Genes: STU288_19985 or STU288_21025 or MetaCyc_GH9O_4909_MONOMER

10. Selenocystathionine L-homocysteine-lyase (deaminating), EC 4.4.1.8
   2 H(+) + NH4(+) + pyruvate + selenohomocysteine ⇌ 2 H(+) + L-selenocystathionine + H2O  (intracellular)
   Genes: STU288_04125 or STU288_16005 or MetaCyc_GH9O_3935_MONOMER

11. Se-methyl-L-selenocysteine methaneselenol-lyase (deaminating; pyruvate-forming), EC 4.4.1.16
   H2O + Se-methyl-L-selenocysteine zwitterion ⇌ NH4(+) + pyruvate + methylselenol  (intracellular)
   Genes: STU288_03185

12. methaneselenol:NADP+ oxidoreductase, EC 1.8.1.9
   2 H2O + 2 NADP(+) + methylselenol ⇌ 2 H(+) + Methylselenic acid + 2 NADPH  (intracellular)
   Genes: STU288_09810